One subsystem of GCF_019130895.1 (pascalaldo/bigg_models_data), a genome-scale metabolic model of an organism or community that the file does not name: 43 reactions and 14 genes.
The model file names no subsystems; reactions are grouped by the subsystem or pathway that their identifiers have in BiGG, VMH, KEGG or MetaCyc, so a group may be only a fragment of its pathway.

1. Adenylate kinase (Inorganic triphosphate), EC 2.7.4.3
   AMP + Inorganic triphosphate ⇌ ADP + Diphosphate  (cytosol)
   Genes: CLOINNGCF_019130895_12080
   MetaNetX MNXR95451

2. Adenylate kinase (Inorganic triphosphate)
   AMP + Inorganic triphosphate ⇌ ADP + Diphosphate  (cytosol)
   Genes: CLOINNGCF_019130895_12080

3. NCAIR synthetase and NCAIR mutase
   5-amino-1-(5-phospho-D-ribosyl)imidazole + ATP + Bicarbonate → 5-amino-1-(5-phospho-D-ribosyl)imidazole-4-carboxylate + ADP + H+ + Phosphate  (cytosol)
   Genes: CLOINNGCF_019130895_14945

4. DTTP cytidine 5'-phosphotransferase
   Cytidine + DTTP ⇌ CMP + DTDP + H+  (cytosol)
   Genes: CLOINNGCF_019130895_19880

5. NAD kinase dTTP
   DTTP + NAD+ ⇌ DTDP + NADP+ + H+  (cytosol)
   Genes: CLOINNGCF_019130895_16310

6. CMP deaminase, EC 3.5.4.12
   CMP + H2O + H+ → Ammonium + UMP  (cytosol)
   Genes: CLOINNGCF_019130895_16610
   MetaNetX MNXR96803

7. CTP synthase  NH3, EC 6.3.4.2
   ATP + Ammonium + UTP → ADP + CTP + 2 H+ + Phosphate  (cytosol)
   Genes: CLOINNGCF_019130895_02405
   Rhea 16597, 16598; KEGG R00571; MetaNetX MNXR96944

8. Cytidine kinase (ATP)
   ATP + Cytidine → ADP + CMP + H+  (cytosol)
   Genes: CLOINNGCF_019130895_19880

9. Cytidine kinase (GTP)
   Cytidine + GTP → CMP + GDP + H+  (cytosol)
   Genes: CLOINNGCF_019130895_19880

10. Cytidylate kinase (dCMP,dGTP)
   Cytidine + DGTP ⇌ CMP + DGDP + H+  (cytosol)
   Genes: CLOINNGCF_019130895_19880

11. DATP cytidine 5'-phosphotransferase
   Cytidine + DATP → CMP + DADP + H+  (cytosol)
   Genes: CLOINNGCF_019130895_19880

12. DATP uridine 5'-phosphotransferase
   DATP + Uridine → DADP + UMP + H+  (cytosol)
   Genes: CLOINNGCF_019130895_19880

13. DCTP cytidine 5'-phosphotransferase
   Cytidine + DCTP → CMP + DCDP + H+  (cytosol)
   Genes: CLOINNGCF_019130895_19880

14. DGTP uridine 5'-phosphotransferase
   DGTP + Uridine → DGDP + UMP + H+  (cytosol)
   Genes: CLOINNGCF_019130895_19880

15. Dihydoorotic acid dehydrogenase NAD
   (S)-Dihydroorotate + NAD+ → H+ + NADH + Orotate  (cytosol)
   Genes: CLOINNGCF_019130895_07480 and CLOINNGCF_019130895_07485

16. Deoxyribokinase
   ATP + Deoxyribose → 2-Deoxy-D-ribose 5-phosphate + ADP + H+  (cytosol)
   Genes: CLOINNGCF_019130895_17600

17. DTTP uridine 5'-phosphotransferase
   DTTP + Uridine → DTDP + UMP + H+  (cytosol)
   Genes: CLOINNGCF_019130895_19880

18. DUTP cytidine 5'-phosphotransferase
   Cytidine + DUTP → CMP + DUDP + H+  (cytosol)
   Genes: CLOINNGCF_019130895_19880

19. Deoxyuridine phosphorylase
   Deoxyuridine + Phosphate ⇌ 2-Deoxy-D-ribose 1-phosphate + Uracil  (cytosol)
   Genes: CLOINNGCF_019130895_00655 or CLOINNGCF_019130895_04550

20. Purine-nucleoside phosphorylase (Deoxyadenosine)
   Deoxyadenosine + Phosphate ⇌ 2-Deoxy-D-ribose 1-phosphate + Adenine  (cytosol)
   Genes: CLOINNGCF_019130895_04550

21. Purine-nucleoside phosphorylase (Deoxyguanosine)
   Deoxyguanosine + Phosphate ⇌ 2-Deoxy-D-ribose 1-phosphate + Guanine  (cytosol)
   Genes: CLOINNGCF_019130895_04550

22. Purine-nucleoside phosphorylase (Deoxyinosine)
   Deoxyinosine + Phosphate ⇌ 2-Deoxy-D-ribose 1-phosphate + Hypoxanthine  (cytosol)
   Genes: CLOINNGCF_019130895_04550

23. Purine-nucleoside phosphorylase (Inosine)
   Inosine + Phosphate ⇌ Hypoxanthine + Alpha-D-Ribose 1-phosphate  (cytosol)
   Genes: CLOINNGCF_019130895_04550

24. Purine-nucleoside phosphorylase (Adenosine)
   Adenosine + Phosphate ⇌ Adenine + Alpha-D-Ribose 1-phosphate  (cytosol)
   Genes: CLOINNGCF_019130895_04550

25. Purine-nucleoside phosphorylase (Xanthosine)
   Phosphate + Xanthosine ⇌ Alpha-D-Ribose 1-phosphate + Xanthine  (cytosol)
   Genes: CLOINNGCF_019130895_04550

26. Pyrimidine-nucleoside phosphorylase (cytosine)
   Cytidine + Phosphate ⇌ Cytosine + Alpha-D-Ribose 1-phosphate  (cytosol)
   Genes: CLOINNGCF_019130895_00655

27. DUTP uridine 5'-phosphotransferase
   DUTP + Uridine → DUDP + UMP + H+  (cytosol)
   Genes: CLOINNGCF_019130895_19880

28. 5-Methylcytosine aminohydrolase, EC 3.5.4.1
   5-Methylcytosine + H2O + H+ → Ammonium + Thymine  (cytosol)
   Genes: CLOINNGCF_019130895_16345
   Rhea 30759, 30760; KEGG R01411; MetaNetX MNXR101425

29. Nucleoside triphosphate pyrophosphorylase (ditp)
   DITP(4-) + H2O → DIMP C10H12N4O7P + Diphosphate + H+  (cytosol)
   Genes: CLOINNGCF_019130895_05575

30. Nucleoside triphosphate pyrophosphorylase (xtp)
   H2O + XTP → Diphosphate + Xanthosine 5'-phosphate + H+  (cytosol)
   Genes: CLOINNGCF_019130895_05575

31. Nucleoside triphosphate pyrophosphorylase (dgtp)
   DGTP + H2O → DGMP + Diphosphate + H+  (cytosol)
   Genes: CLOINNGCF_019130895_05575

32. Nucleoside triphosphate pyrophosphorylase (gtp)
   GTP + H2O → GMP + Diphosphate + H+  (cytosol)
   Genes: CLOINNGCF_019130895_05575

33. Nucleoside triphosphate pyrophosphorylase (utp)
   H2O + UTP → Diphosphate + UMP + H+  (cytosol)
   Genes: CLOINNGCF_019130895_05575

34. Nucleoside triphosphate pyrophosphorylase (itp)
   H2O + ITP → IMP + Diphosphate + H+  (cytosol)
   Genes: CLOINNGCF_019130895_05575

35. Purine-nucleoside phosphorylase (Guanosine)
   Guanosine + Phosphate → Guanine + Alpha-D-Ribose 1-phosphate  (cytosol)
   Genes: CLOINNGCF_019130895_04550

36. Pyrimidine-nucleoside phosphorylase (uracil)
   Phosphate + Uridine → Alpha-D-Ribose 1-phosphate + Uracil  (cytosol)
   Genes: CLOINNGCF_019130895_00655

37. UTP cytidine 5'-phosphotransferase
   Cytidine + UTP → CMP + UDP + H+  (cytosol)
   Genes: CLOINNGCF_019130895_19880

38. DCTP uridine 5'-phosphotransferase
   DCTP + Uridine → DCDP + UMP + H+  (cytosol)
   Genes: CLOINNGCF_019130895_19880

39. UTP uridine 5'-phosphotransferase
   Uridine + UTP → UDP + UMP + H+  (cytosol)
   Genes: CLOINNGCF_019130895_19880

40. Uridine kinase (ATP:Uridine)
   ATP + Uridine → ADP + UMP + H+  (cytosol)
   Genes: CLOINNGCF_019130895_19880

41. Uridine kinase (GTP:Uridine)
   GTP + Uridine → GDP + UMP + H+  (cytosol)
   Genes: CLOINNGCF_019130895_19880

42. Uridine kinase (ITP:Uridine)
   ITP + Uridine → IDP + UMP + H+  (cytosol)
   Genes: CLOINNGCF_019130895_19880

43. ITP cytidine 5'-phosphotransferase
   Cytidine + ITP → CMP + IDP + H+  (cytosol)
   Genes: CLOINNGCF_019130895_02310

Subsystem: Nucleotide Metabolism